AGORA2 Escherichia coli KTE27: Phenylpropanoid biosynthesis
Organism: Escherichia coli KTE27
4 reactions and 2 genes.

reaction | equation | compartment | EC | gene rule | PMID
Coniferyl aldehyde:NADP oxidoreductase | Coniferaldehyde + H2O + NADP+ ⇌ Ferulate + 2 H+ + NADPH | cytosol | - | WEM_RS14305 or WP_000173201.1 | -
Coniferyl aldehyde:NAD oxidoreductase | Coniferaldehyde + H2O + NAD+ ⇌ Ferulate + 2 H+ + NADH | cytosol | - | WEM_RS14305 or WP_000173201.1 | -
sinapoyl aldehyde:NADP oxidoreductase | H2O + NADP+ + Sinapaldehyde ⇌ 2 H+ + NADPH + Sinapate | cytosol | - | WEM_RS14305 or WP_000173201.1 | -
sinapoyl aldehyde:NAD oxidoreductase | H2O + NAD+ + Sinapaldehyde ⇌ 2 H+ + NADH + Sinapate | cytosol | - | WP_000173201.1 or WEM_RS14305 | -